AGORA2 Enterococcus faecalis B878: Ubiquinone and other terpenoid-quinone biosynthesis
Organism: Enterococcus faecalis B878
24 reactions and 11 genes.

1. Chorismate pyruvate lyase (CHRPL), EC 4.1.3.40
   chorismate → 4-hydroxybenzoate + Pyruvate  (cytosol)

2. Hydroxybenzoate octaprenyltransferase (HBZOPT), EC 2.5.1.39
   4-hydroxybenzoate + all-trans-Octaprenyl diphosphate → 3-Octaprenyl-4-hydroxybenzoate + Diphosphate  (cytosol)

3. Octaprenyl-hydroxybenzoate decarboxylase (OPHBDC), EC 4.1.1.-
   3-Octaprenyl-4-hydroxybenzoate + proton → 2-Octaprenylphenol + Carbon dioxide  (cytosol)

4. 2-Octaprenylphenol hydroxylase (anaerobic) (OPHHX3)
   2-Octaprenylphenol + 2 ATP + 3 Water + Nicotinamide adenine dinucleotide → 2-Octaprenyl-6-hydroxyphenol + 2 ADP + 3 proton + Nicotinamide adenine dinucleotide - reduced + 2 hydrogenphosphate  (cytosol)

5. 2-octaprenyl-6-hydroxyphenol methylase (OHPHM), EC 2.1.1.222, 2.1.1.64
   2-Octaprenyl-6-hydroxyphenol + S-Adenosyl-L-methionine → 2-Octaprenyl-6-methoxyphenol + S-Adenosyl-L-homocysteine + proton  (cytosol)

6. 2-octaprenyl-6-methoxyphenol hydroxylase (anaerobic) (OMPHHX3), EC 1.14.13.-
   2-Octaprenyl-6-methoxyphenol + 2 ATP + 3 Water + Nicotinamide adenine dinucleotide → 2-Octaprenyl-6-methoxy-1,4-benzoquinol + 2 ADP + 3 proton + Nicotinamide adenine dinucleotide - reduced + 2 hydrogenphosphate  (cytosol)

7. 2-Octaprenyl-6-methoxy-benzoquinol methylase (OMBZLM), EC 2.1.1.201
   2-Octaprenyl-6-methoxy-1,4-benzoquinol + S-Adenosyl-L-methionine → 2-Octaprenyl-3-methyl-6-methoxy- 1,4-benzoquinol + S-Adenosyl-L-homocysteine + proton  (cytosol)

8. 2-Octaprenyl-3-methyl-6-methoxy-1,4-benzoquinol hydroxylase (anaerobic) (OMMBLHX3), EC 1.14.13.-
   2-Octaprenyl-3-methyl-6-methoxy- 1,4-benzoquinol + 2 ATP + 3 Water + Nicotinamide adenine dinucleotide → 2-Octaprenyl-3-methyl-5-hydroxy-6-methoxy-1,4-benzoquinol + 2 ADP + 3 proton + Nicotinamide adenine dinucleotide - reduced + 2 hydrogenphosphate  (cytosol)

9. 3-Dimethylubiquinonol 3-methyltransferase (DMQMT), EC 2.1.1.64
   2-Octaprenyl-3-methyl-5-hydroxy-6-methoxy-1,4-benzoquinol + S-Adenosyl-L-methionine → S-Adenosyl-L-homocysteine + proton + Ubiquinol-8  (cytosol)

10. S-adenosylmethione,2-demthylmenaquinone methyltransferase (menaquinone 7) (AMMQT72)
   S-Adenosyl-L-homocysteine + Menaquinol 7 + Nicotinamide adenine dinucleotide phosphate → 2-Demethylmenaquinone 7 + S-Adenosyl-L-methionine + Nicotinamide adenine dinucleotide phosphate - reduced  (cytosol)

11. 1,4-dihydroxy-2-naphthoate polyprenyltransferase (DHNAOT7), EC 2.5.1.74
   2-Demethylmenaquinone 7 + Carbon dioxide + Nicotinamide adenine dinucleotide - reduced + Diphosphate → 1,4-Dihydroxy-2-naphthoate + all-trans-Heptaprenyl diphosphate + Nicotinamide adenine dinucleotide  (cytosol)

12. 1,4-dihydroxy-2-naphthoate octaprenyltransferase (DHNAOT)
   1,4-Dihydroxy-2-naphthoate + all-trans-Octaprenyl diphosphate → 2-Demethylmenaquinone 8 + Carbon dioxide + proton + Diphosphate  (cytosol)
   Genes: 1157366.3.1949.peg or 1157366.3.3132.peg

13. S-adenosylmethione:2-demthylmenaquinone methyltransferase (menaquinone 8) (AMMQT8r)
   2-Demethylmenaquinone 8 + S-Adenosyl-L-methionine ⇌ S-Adenosyl-L-homocysteine + proton + Menaquinone 8  (cytosol)

14. 1,4-dihydroxy-2-naphthoate octaprenyltransferase (DHNAOT4), EC 2.5.1.74
   1,4-Dihydroxy-2-naphthoate + proton + all-trans-Octaprenyl diphosphate → 2-Demethylmenaquinol 8 + Carbon dioxide + Diphosphate  (cytosol)

15. S-adenosylmethione:2-demthylmenaquinole methyltransferase (menaquinone 8) (AMMQLT8), EC 2.1.1.163
   2-Demethylmenaquinol 8 + S-Adenosyl-L-methionine → S-Adenosyl-L-homocysteine + proton + Menaquinol 8  (cytosol)

16. 2 succinyl 6 hydroxy 2 4 cyclohexadiene 1 carboxylate synthase (2S6HCC), EC 4.2.99.20, 2.2.1.9
   2-Oxoglutarate + proton + Isochorismate ⇌ 2-Succinyl-6-hydroxy-2,4-cyclohexadiene-1-carboxylate + Carbon dioxide + Pyruvate  (cytosol)

17. O-succinylbenzoate-CoA synthase (SUCBZS), EC 4.2.1.-
   2-Succinyl-6-hydroxy-2,4-cyclohexadiene-1-carboxylate → Water + o-Succinylbenzoate  (cytosol)
   Genes: 1157366.3.402.peg or 1157366.3.810.peg

18. o-succinylbenzoate-CoA ligase (SUCBZL), EC 6.2.1.26
   ATP + Coenzyme A + o-Succinylbenzoate → AMP + Diphosphate + O-Succinylbenzoyl-CoA  (cytosol)
   Genes: 1157366.3.398.peg

19. 1,4-dihydroxy-2-naphthoyl-CoA synthase (DHNAS)
   proton + O-Succinylbenzoyl-CoA → 1,4-Dihydroxy-2-naphthoyl-CoA + Water  (cytosol)
   Genes: SAY_RS04895

20. 1,4-dihydroxy-2-naphthoyl-CoA hydrolase (NCOAH)
   1,4-Dihydroxy-2-naphthoyl-CoA + Water → Coenzyme A + 1,4-Dihydroxy-2-naphthoate + proton  (cytosol)
   Genes: 1157366.3.396.peg

21. naphthoate synthase (NPHS), EC 4.1.3.36
   O-Succinylbenzoyl-CoA → Coenzyme A + 1,4-Dihydroxy-2-naphthoate  (cytosol)
   Genes: 1157366.3.397.peg

22. isochorismate synthase (ICHORS), EC 5.4.99.6
   chorismate ⇌ Isochorismate  (cytosol)
   Genes: 1157366.3.399.peg

23. 2-succinyl-5-enolpyruvyl-6-hydroxy-3-cyclohexene-1-carboxylic-acid synthase (SEPHCHS), EC 2.2.1.9
   2-Oxoglutarate + proton + Isochorismate → 2-Succinyl-5-enolpyruvyl-6-hydroxy-3-cyclohexene-1-carboxylate + Carbon dioxide  (cytosol)
   Genes: 1157366.3.400.peg

24. 2-succinyl-6-hydroxy-2,4-cyclohexadiene-1-carboxylate synthase (SHCHCS3), EC 4.2.99.20
   2-Succinyl-5-enolpyruvyl-6-hydroxy-3-cyclohexene-1-carboxylate → 2-Succinyl-6-hydroxy-2,4-cyclohexadiene-1-carboxylate + Pyruvate  (cytosol)
   Genes: 1157366.3.401.peg